Model Exported from COBRA Toolbox (emilpaulitz/PCM): Pyruvate metabolism
Organism: an organism or community that the file does not name
15 reactions and 8 genes.

1. (S)-malate:NADP+ oxidoreductase, EC 1.1.1.82
   NADP+ + Malate <=> NADPH + Oxaloacetate + H+, proton  (chloroplast)
   Genes: ATAre_1_5G56120

2. phosphate:oxaloacetate carboxy-lyase (adding phosphate;phosphoenolpyruvate-forming), EC 4.1.1.31
   Orthophosphate + Oxaloacetate + H+, proton => H2O, water + CO2, carbon dioxide + Phosphoenolpyruvate  (chloroplast)
   Note: Imported from aragem model, gpr from Uniprot

3. acetyl-CoA:3-methyl-2-oxobutanoate C-acetyltransferase (thioester-hydrolysing, carboxymethyl-forming);, EC 2.3.3.13
   H2O, water + [FA0705] CoA 2:0 [Acetyl coenzyme A] + 3-Methyl-2-oxobutanoate => CoA + H+, proton + alpha-Isopropylmalate  (chloroplast)
   Genes: ATAre_1_1G27050 or ATAre_1_1G65250 or ATAre_1_5G29550 or ATAre_1_5G29560

4. pyruvate:pyruvate acetaldehydetransferase (decarboxylating);, EC 2.2.1.6
   2 Pyruvate + H+, proton => CO2, carbon dioxide + 2-Acetolactate  (chloroplast)
   Genes: ATAre_1_3G43800

5. (R)-S-Lactoylglutathione methylglyoxal-lyase (isomerizing), EC 4.4.1.5
   (R)-S-Lactoylglutathione <=> Glutathione + H+, proton + Methylglyoxal  (chloroplast)
   Genes: At1g67280

6. acetaldehyde:NAD+ oxidoreductase (CoA-acetylating), EC 1.2.1.10
   NAD+ + CoA + Acetaldehyde <=> NADH + [FA0705] CoA 2:0 [Acetyl coenzyme A] + H+, proton  (chloroplast)
   Note: Imported from aragem model, gpr from Uniprot

7. pyruvaldehyde:NAD+ oxidoreductase;, EC 1.2.1.22, 1.2.1.23
   H2O, water + NAD+ + Methylglyoxal => NADH + Pyruvate + 2 H+, proton  (chloroplast)
   Note: Evidence and GPR from Uniprot or BRENDA

8. ATP:pyruvate,water phosphotransferase, EC 2.7.9.2
   H2O, water + Adenosine 5-triphosphate + Pyruvate => Orthophosphate + Adenosine 5-monophosphate + Phosphoenolpyruvate + 2 H+, proton  (chloroplast)
   Note: Evidence and GPR from Uniprot or BRENDA

9. pyruvate:carbon-dioxide ligase (ADP-forming), EC 6.4.1.1
   Adenosine 5-triphosphate + Pyruvate + Bicarbonate => Adenosine 5-diphosphate + Orthophosphate + Oxaloacetate + H+, proton  (chloroplast)
   Note: Evidence and GPR from Uniprot or BRENDA

10. 2-oxopropanal:NADP+ oxidoreductase, EC 1.2.1.49
   H2O, water + NADP+ + Methylglyoxal => NADPH + Pyruvate + 2 H+, proton  (chloroplast)
   Note: Evidence and GPR from Uniprot or BRENDA

11. acetaldehyde:NAD+ oxidoreductase, EC 1.2.1.3, 1.2.1.5
   H2O, water + NAD+ + Acetaldehyde => NADH + Acetate + 2 H+, proton  (chloroplast)
   Genes: At4g34240
   Note: Imported from aragem model, gpr from Uniprot

12. acetaldehyde:NADP+ oxidoreductase, EC 1.2.1.4, 1.2.1.5
   H2O, water + NADP+ + Acetaldehyde => NADPH + Acetate + 2 H+, proton  (chloroplast)
   Note: Imported from aragem model, gpr from Uniprot

13. (S)-malate hydro-lyase (fumarate-forming), EC 4.2.1.2
   Malate <=> H2O, water + Fumarate  (chloroplast)
   Note: Imported from aragem model, gpr from Uniprot

14. succinate:quinone oxidoreductase, EC 1.3.5.1
   Quinone + Succinate => 2 H+, proton + Fumarate + Hydroquinone  (chloroplast)
   Note: Imported from aragem model, gpr from Uniprot

15. (S)-malate:NAD+ oxidoreductase (decarboxylating), EC 1.1.1.38, 1.1.1.39
   NAD+ + Malate => NADH + CO2, carbon dioxide + Pyruvate  (chloroplast)
   Note: Imported from aragem model, gpr from Uniprot